A KEGG organism pathway
Organism: Klebsiella sp. MPUS7 (Prokaryotes > Bacteria > Enterobacteria > Klebsiella)
The steps and any description are KEGG's general ones. This genome's genes are matched to them by orthology.
Only part of this genome's gene assignments is listed here.

## Reaction sequence 1 (genes listed for only part of it)
(1) L-Glutamate => N-Acetyl-L-glutamate. Reaction R00259.
(2) N-Acetyl-L-glutamate => N-Acetyl-L-glutamate 5-phosphate. ATP + N-Acetyl-L-glutamate <=> ADP + N-Acetyl-L-glutamate 5-phosphate (R02649, EC 2.7.2.8). Catalysed by acetylglutamate kinase: argB (GUC22_26360).
(3) N-Acetyl-L-glutamate 5-phosphate => N-Acetyl-L-glutamate 5-semialdehyde. N-Acetyl-L-glutamate 5-semialdehyde + Orthophosphate + NADP+ <=> N-Acetyl-L-glutamate 5-phosphate + NADPH + H+ (R03443, EC 1.2.1.38). Catalysed by N-acetyl-gamma-glutamyl-phosphate reductase: argC (GUC22_26365).
(4) N-Acetyl-L-glutamate 5-semialdehyde => N-Acetylornithine. N-Acetylornithine + 2-Oxoglutarate <=> N-Acetyl-L-glutamate 5-semialdehyde + L-Glutamate (R02283, EC 2.6.1.11). Catalysed by acetylornithine/N-succinyldiaminopimelate aminotransferase: astC (GUC22_01945).
(5) N-Acetylornithine => L-Ornithine. N-Acetylornithine + H2O <=> Acetate + L-Ornithine (R00669, EC 3.5.1.16). Catalysed by acetylornithine deacetylase: argE (GUC22_14425), argE (GUC22_26370).

## Reaction sequence 2
(1) Carbamoyl phosphate + L-Ornithine => L-Citrulline. Carbamoyl phosphate + L-Ornithine <=> Orthophosphate + L-Citrulline (R01398, EC 2.1.3.3). Catalysed by ornithine carbamoyltransferase: argF (GUC22_24025).
(2) L-Citrulline + L-Aspartate => N-(L-Arginino)succinate. ATP + L-Citrulline + L-Aspartate <=> AMP + Diphosphate + N-(L-Arginino)succinate (R01954, EC 6.3.4.5). Catalysed by argininosuccinate synthase: argG (GUC22_02780).
(3) N-(L-Arginino)succinate => L-Arginine + Fumarate. N-(L-Arginino)succinate <=> Fumarate + L-Arginine (R01086, EC 4.3.2.1). Catalysed by argininosuccinate lyase: argH (GUC22_26355).

## Further reactions
- N-Acetyl-L-citrulline => L-Citrulline. N-Acetyl-L-citrulline + H2O <=> Acetate + L-Citrulline (R09107, EC 3.5.1.16). Catalysed by acetylornithine deacetylase: argE.
- L-Glutamine => Carbamoyl phosphate. 2 ATP + L-Glutamine + HCO3- + H2O <=> 2 ADP + Orthophosphate + L-Glutamate + Carbamoyl phosphate (R00575, EC 6.3.5.5). Catalysed by carbamoyl-phosphate synthase large subunit: carB (GUC22_22840); carbamoyl-phosphate synthase small subunit: carA (GUC22_22845).
- L-Arginine <=> L-Citrulline. L-Arginine + H2O <=> L-Citrulline + Ammonia (R00552, EC 3.5.3.6). Catalysed by arginine deiminase: arcA (GUC22_14490).
- L-Glutamine => Ammonia. L-Glutamine + H2O <=> L-Glutamate + Ammonia (R00256, EC 3.5.1.2, 6.3.5.5). Catalysed by glutaminase: glsB (GUC22_12330), glsA (GUC22_18825); carbamoyl-phosphate synthase large subunit: carB; carbamoyl-phosphate synthase small subunit: carA.
- Urea-1-carboxylate => CO2. Urea-1-carboxylate + H2O <=> 2 CO2 + 2 Ammonia (R00005, EC 3.5.1.54). Catalysed by allophanate hydrolase: atzF (GUC22_13375).
- Urea => Ammonia + HCO3-. Urea + 2 H2O <=> HCO3- + 2 Ammonia (R13420, EC 3.5.1.5). Catalysed by urease subunit alpha: ureC (GUC22_03355); urease subunit beta: GUC22_03360.

The pathway described above: Arginine biosynthesis - Klebsiella sp. MPUS7
KEGG pathway klp00220
Class: Metabolism > Amino acid metabolism

## Modules complete in this genome
- Ornithine biosynthesis, glutamate => ornithine (M00028)
- Arginine biosynthesis, ornithine => arginine (M00844)
